Pathway: Biosynthesis of cofactors - Ancylobacter pratisalsi (part 2 of 2)
KEGG pathway apra01240
Organism: Ancylobacter pratisalsi (Prokaryotes > Bacteria > Alphaproteobacteria > Ancylobacter)
Projected from a reference pathway through KEGG orthologs, so not all of it need apply to this organism.

## Riboflavin biosynthesis, plants and bacteria, GTP => riboflavin/FMN/FAD (module M00125, partly present)
7) 6,7-Dimethyl-8-(D-ribityl)lumazine => Riboflavin. 2 6,7-Dimethyl-8-(D-ribityl)lumazine <=> Riboflavin + 5-Amino-6-(1-D-ribitylamino)uracil (R00066, EC 2.5.1.9). Catalysed by riboflavin synthase: G3A50_20845.
8) Riboflavin => FMN. ATP + Riboflavin <=> ADP + FMN (R00549, EC 2.7.1.26). Catalysed by riboflavin kinase / FMN adenylyltransferase: G3A50_09340.
9) FMN => FAD. ATP + FMN <=> Diphosphate + FAD (R00161, EC 2.7.7.2). Catalysed by riboflavin kinase / FMN adenylyltransferase: G3A50_09340.

## Pimeloyl-ACP biosynthesis, BioC-BioH pathway, malonyl-ACP => pimeloyl-ACP (module M00572, partly present)
1) Malonyl-[acyl-carrier protein] => Malonyl-[acp] methyl ester. Reaction R09543. No gene is listed for this step.
2) Malonyl-[acp] methyl ester => 3-Ketoglutaryl-[acp] methyl ester. Malonyl-[acp] methyl ester + Malonyl-[acyl-carrier protein] <=> 3-Ketoglutaryl-[acp] methyl ester + CO2 + Acyl-carrier protein (R10115, EC 2.3.1.179, 2.3.1.41). Catalysed by 3-oxoacyl-[acyl-carrier-protein] synthase I: fabB (G3A50_08045); 3-oxoacyl-[acyl-carrier-protein] synthase II: fabF (G3A50_01505), G3A50_04115, G3A50_04120.
3) 3-Ketoglutaryl-[acp] methyl ester => 3-Hydroxyglutaryl-[acp] methyl ester. 3-Ketoglutaryl-[acp] methyl ester + NADPH + H+ <=> 3-Hydroxyglutaryl-[acp] methyl ester + NADP+ (R10116, EC 1.1.1.100). Catalysed by 3-oxoacyl-[acyl-carrier protein] reductase: fabG (G3A50_01515), G3A50_03640, G3A50_04125, G3A50_04910, G3A50_07485, G3A50_13105, G3A50_19100, G3A50_21120.
4) 3-Hydroxyglutaryl-[acp] methyl ester => Enoylglutaryl-[acp] methyl ester. 3-Hydroxyglutaryl-[acp] methyl ester <=> Enoylglutaryl-[acp] methyl ester + H2O (R10117, EC 4.2.1.59). Catalysed by 3-hydroxyacyl-[acyl-carrier-protein] dehydratase: G3A50_04110, fabZ (G3A50_19690).
5) Enoylglutaryl-[acp] methyl ester => Glutaryl-[acp] methyl ester. Enoylglutaryl-[acp] methyl ester + NADPH + H+ <=> Glutaryl-[acp] methyl ester + NADP+ (R10118, EC 1.3.1.10). Catalysed by enoyl-[acyl-carrier protein] reductase I: fabI (G3A50_08040), fabI (G3A50_08545).
6) Glutaryl-[acp] methyl ester => 3-Ketopimeloyl-[acp] methyl ester. Glutaryl-[acp] methyl ester + Malonyl-[acyl-carrier protein] <=> 3-Ketopimeloyl-[acp] methyl ester + CO2 + Acyl-carrier protein (R10119, EC 2.3.1.179, 2.3.1.41). Catalysed by 3-oxoacyl-[acyl-carrier-protein] synthase I: fabB; 3-oxoacyl-[acyl-carrier-protein] synthase II: fabF, G3A50_04115, G3A50_04120.
7) 3-Ketopimeloyl-[acp] methyl ester => 3-Hydroxypimeloyl-[acp] methyl ester. 3-Ketopimeloyl-[acp] methyl ester + NADPH + H+ <=> 3-Hydroxypimeloyl-[acp] methyl ester + NADP+ (R10120, EC 1.1.1.100). Catalysed by 3-oxoacyl-[acyl-carrier protein] reductase: fabG, G3A50_03640, G3A50_04125, G3A50_04910, G3A50_07485, G3A50_13105, G3A50_19100, G3A50_21120.
8) 3-Hydroxypimeloyl-[acp] methyl ester => Enoylpimeloyl-[acp] methyl ester. 3-Hydroxypimeloyl-[acp] methyl ester <=> Enoylpimeloyl-[acp] methyl ester + H2O (R10121, EC 4.2.1.59). Catalysed by 3-hydroxyacyl-[acyl-carrier-protein] dehydratase: G3A50_04110, fabZ.
9) Enoylpimeloyl-[acp] methyl ester => Pimeloyl-[acyl-carrier protein] methyl ester. Enoylpimeloyl-[acp] methyl ester + NADPH + H+ <=> Pimeloyl-[acyl-carrier protein] methyl ester + NADP+ (R10122, EC 1.3.1.10). Catalysed by enoyl-[acyl-carrier protein] reductase I: fabI.
10) Pimeloyl-[acyl-carrier protein] methyl ester => Pimeloyl-[acyl-carrier protein]. Reaction R09725. No gene is listed for this step.

## De novo pyrimidine biosynthesis, glutamine (+ PRPP) => UMP (module M00051, partly present)
1) L-Glutamine => Carbamoyl phosphate. 2 ATP + L-Glutamine + HCO3- + H2O <=> 2 ADP + Orthophosphate + L-Glutamate + Carbamoyl phosphate (R00575, EC 6.3.5.5). Catalysed by carbamoyl-phosphate synthase large subunit: carB (G3A50_01930); carbamoyl-phosphate synthase small subunit: carA (G3A50_01925).
2) Carbamoyl phosphate => N-Carbamoyl-L-aspartate. Carbamoyl phosphate + L-Aspartate <=> Orthophosphate + N-Carbamoyl-L-aspartate (R01397, EC 2.1.3.2). Catalysed by aspartate carbamoyltransferase catalytic subunit: G3A50_00275.
3) N-Carbamoyl-L-aspartate => (S)-Dihydroorotate. (S)-Dihydroorotate + H2O <=> N-Carbamoyl-L-aspartate (R01993, EC 3.5.2.3). Catalysed by dihydroorotase: G3A50_00280, G3A50_09320.
4) (S)-Dihydroorotate => Orotate. (S)-Dihydroorotate + Quinone <=> Orotate + Hydroquinone (R01868, EC 1.3.5.2). Catalysed by dihydroorotate dehydrogenase: G3A50_12615.
5) Orotate + 5-Phospho-alpha-D-ribose 1-diphosphate => Orotidine 5'-phosphate. Orotidine 5'-phosphate + Diphosphate <=> Orotate + 5-Phospho-alpha-D-ribose 1-diphosphate (R01870, EC 2.4.2.10). Catalysed by orotate phosphoribosyltransferase: G3A50_20960.
6) Orotidine 5'-phosphate => UMP. Orotidine 5'-phosphate <=> UMP + CO2 (R00965, EC 4.1.1.23). Catalysed by orotidine-5'-phosphate decarboxylase: pyrF (G3A50_09005).

## Thiamine biosynthesis, prokaryotes, AIR (+ DXP/glycine) => TMP/TPP (module M00895, partly present)
1) Sulfur-carrier protein => Adenylyl-[sulfur-carrier protein]. Reaction R07459. No gene is listed for this step.
2) Adenylyl-[sulfur-carrier protein] => Thiocarboxy-[sulfur-carrier protein]. Reaction R07461. No gene is listed for this step.
3) New starting compound: Glycine => Iminoglycine. Glycine + Oxygen <=> Iminoglycine + Hydrogen peroxide (R07463, EC 1.4.3.19). Catalysed by glycine oxidase: thiO (G3A50_04485).
4) 1-Deoxy-D-xylulose 5-phosphate + Iminoglycine + Thiocarboxy-[sulfur-carrier protein] => 2-[(2R,5Z)-2-Carboxy-4-methylthiazol-5(2H)-ylidene]ethyl phosphate. 1-Deoxy-D-xylulose 5-phosphate + Iminoglycine + Thiocarboxy-[sulfur-carrier protein] <=> 2-[(2R,5Z)-2-Carboxy-4-methylthiazol-5(2H)-ylidene]ethyl phosphate + Sulfur-carrier protein + 2 H2O (R10247, EC 2.8.1.10). Catalysed by thiazole synthase: G3A50_04475.
5) 2-[(2R,5Z)-2-Carboxy-4-methylthiazol-5(2H)-ylidene]ethyl phosphate => 2-(2-Carboxy-4-methylthiazol-5-yl)ethyl phosphate. Reaction R09977. No gene is listed for this step.
6) New starting compound: Aminoimidazole ribotide => 4-Amino-2-methyl-5-(phosphooxymethyl)pyrimidine. Aminoimidazole ribotide + S-Adenosyl-L-methionine <=> 4-Amino-2-methyl-5-(phosphooxymethyl)pyrimidine + 5'-Deoxyadenosine + L-Methionine + Formate + CO (R03472, EC 4.1.99.17). Catalysed by phosphomethylpyrimidine synthase: thiC (G3A50_20675).
7) 4-Amino-2-methyl-5-(phosphooxymethyl)pyrimidine => 4-Amino-5-hydroxymethyl-2-methylpyrimidine diphosphate. ATP + 4-Amino-2-methyl-5-(phosphooxymethyl)pyrimidine <=> ADP + 4-Amino-5-hydroxymethyl-2-methylpyrimidine diphosphate (R04509, EC 2.7.4.7). Catalysed by hydroxymethylpyrimidine/phosphomethylpyrimidine kinase: thiD (G3A50_18115).
8) 4-Amino-5-hydroxymethyl-2-methylpyrimidine diphosphate + 2-(2-Carboxy-4-methylthiazol-5-yl)ethyl phosphate => Thiamin monophosphate. 4-Amino-5-hydroxymethyl-2-methylpyrimidine diphosphate + 2-(2-Carboxy-4-methylthiazol-5-yl)ethyl phosphate <=> Thiamin monophosphate + Diphosphate + CO2 (R10712, EC 2.5.1.3). Catalysed by thiamine-phosphate pyrophosphorylase: G3A50_04470, G3A50_06495.
9) Thiamin monophosphate => Thiamin diphosphate. ATP + Thiamin monophosphate <=> ADP + Thiamin diphosphate (R00617, EC 2.7.4.16). Catalysed by thiamine-monophosphate kinase: thiL (G3A50_20830).

## Ubiquinone biosynthesis, prokaryotes, chorismate (+ polyprenyl-PP) => ubiquinol (module M00117, partly present)
1) Chorismate <=> 4-Hydroxybenzoate. Reaction R01302. No gene is listed for this step.
2) 4-Hydroxybenzoate + all-trans-Polyprenyl diphosphate => 4-Hydroxy-3-polyprenylbenzoate. all-trans-Polyprenyl diphosphate + 4-Hydroxybenzoate <=> 4-Hydroxy-3-polyprenylbenzoate + Diphosphate (R05000, EC 2.5.1.39). Catalysed by 4-hydroxybenzoate polyprenyltransferase: G3A50_11095.
3) 4-Hydroxy-3-polyprenylbenzoate => 2-Polyprenylphenol. Reaction R04985. No gene is listed for this step.
4) 2-Polyprenylphenol => 2-Polyprenyl-6-hydroxyphenol. Reaction R08768. No gene is listed for this step.
5) 2-Polyprenyl-6-hydroxyphenol => 2-Polyprenyl-6-methoxyphenol. 2-Polyprenyl-6-hydroxyphenol + S-Adenosyl-L-methionine <=> 2-Polyprenyl-6-methoxyphenol + S-Adenosyl-L-homocysteine (R08769, EC 2.1.1.222). Catalysed by 2-polyprenyl-6-hydroxyphenyl methylase / 3-demethylubiquinone-9 3-methyltransferase: ubiG (G3A50_05390).
6) 2-Polyprenyl-6-methoxyphenol => 2-Methoxy-6-all-trans-polyprenyl-1,4-benzoquinol. 2-Polyprenyl-6-methoxyphenol + Oxygen <=> 2-Methoxy-6-all-trans-polyprenyl-1,4-benzoquinol + H2O (R12658, EC 1.14.13.-). Catalysed by 2-octaprenyl-6-methoxyphenol hydroxylase: G3A50_10555, G3A50_20530.
7) 2-Methoxy-6-all-trans-polyprenyl-1,4-benzoquinol => 5-Methoxy-2-methyl-3-(all-trans-polyprenyl)benzene-1,4-diol. S-Adenosyl-L-methionine + 2-Methoxy-6-all-trans-polyprenyl-1,4-benzoquinol <=> S-Adenosyl-L-homocysteine + 5-Methoxy-2-methyl-3-(all-trans-polyprenyl)benzene-1,4-diol (R09737, EC 2.1.1.201). Catalysed by demethylmenaquinone methyltransferase / 2-methoxy-6-polyprenyl-1,4-benzoquinol methylase: ubiE (G3A50_08700).
8) 5-Methoxy-2-methyl-3-(all-trans-polyprenyl)benzene-1,4-diol => 3-Demethylubiquinol. Reaction R12067. No gene is listed for this step.
9) 3-Demethylubiquinol => Ubiquinol. S-Adenosyl-L-methionine + 3-Demethylubiquinol <=> S-Adenosyl-L-homocysteine + Ubiquinol (R12657, EC 2.1.1.64). Catalysed by 2-polyprenyl-6-hydroxyphenyl methylase / 3-demethylubiquinone-9 3-methyltransferase: ubiG.

## Pyridoxal phosphate biosynthesis, erythrose-4P => pyridoxal-P (module M00124, partly present)
1) D-Erythrose 4-phosphate <=> 4-Phospho-D-erythronate. Reaction R01825. No gene is listed for this step.
2) 4-Phospho-D-erythronate <=> 2-Oxo-3-hydroxy-4-phosphobutanoate. Reaction R04210. No gene is listed for this step.
3) 2-Oxo-3-hydroxy-4-phosphobutanoate <=> O-Phospho-4-hydroxy-L-threonine. O-Phospho-4-hydroxy-L-threonine + 2-Oxoglutarate <=> 2-Oxo-3-hydroxy-4-phosphobutanoate + L-Glutamate (R05085, EC 2.6.1.52). Catalysed by phosphoserine aminotransferase: G3A50_06150.
4) O-Phospho-4-hydroxy-L-threonine => 2-Amino-3-oxo-4-phosphonooxybutyrate. O-Phospho-4-hydroxy-L-threonine + NAD+ <=> 2-Amino-3-oxo-4-phosphonooxybutyrate + NADH + H+ (R05681, EC 1.1.1.262). Catalysed by 4-hydroxythreonine-4-phosphate dehydrogenase: pdxA (G3A50_01480).
5) 2-Amino-3-oxo-4-phosphonooxybutyrate => 3-Amino-2-oxopropyl phosphate. 2-Amino-3-oxo-4-phosphonooxybutyrate <=> 3-Amino-2-oxopropyl phosphate + CO2 (R07406, EC 1.1.1.262). Catalysed by 4-hydroxythreonine-4-phosphate dehydrogenase: pdxA.
6) 3-Amino-2-oxopropyl phosphate => Pyridoxine phosphate. 3-Amino-2-oxopropyl phosphate + 1-Deoxy-D-xylulose 5-phosphate <=> Pyridoxine phosphate + Orthophosphate + 2 H2O (R05838, EC 2.6.99.2). Catalysed by pyridoxine 5-phosphate synthase: G3A50_20955.
7) Pyridoxine phosphate => Pyridoxal phosphate. Pyridoxine phosphate + Oxygen <=> Hydrogen peroxide + Pyridoxal phosphate (R00278, EC 1.4.3.5). Catalysed by pyridoxamine 5'-phosphate oxidase: pdxH (G3A50_08560).

## Pantothenate biosynthesis, valine/L-aspartate => pantothenate (module M00119, partly present)
1) L-Valine <=> 3-Methyl-2-oxobutanoic acid. L-Valine + 2-Oxoglutarate <=> 3-Methyl-2-oxobutanoic acid + L-Glutamate (R01214, EC 2.6.1.42). Catalysed by branched-chain amino acid aminotransferase: G3A50_02845, G3A50_16110, G3A50_17960.
2) 3-Methyl-2-oxobutanoic acid => 2-Dehydropantoate. 5,10-Methylenetetrahydrofolate + 3-Methyl-2-oxobutanoic acid + H2O <=> Tetrahydrofolate + 2-Dehydropantoate (R01226, EC 2.1.2.11). Catalysed by 3-methyl-2-oxobutanoate hydroxymethyltransferase: panB (G3A50_01600).
3) 2-Dehydropantoate => (R)-Pantoate. (R)-Pantoate + NADP+ <=> 2-Dehydropantoate + NADPH + H+ (R02472, EC 1.1.1.169). Catalysed by 2-dehydropantoate 2-reductase: G3A50_06080.
4) New starting compound: L-Aspartate => beta-Alanine. Reaction R00489. No gene is listed for this step.
5) (R)-Pantoate + beta-Alanine => Pantothenate. ATP + (R)-Pantoate + beta-Alanine <=> AMP + Diphosphate + Pantothenate (R02473, EC 6.3.2.1). Catalysed by pantoate--beta-alanine ligase: G3A50_00410.

## F420 biosynthesis, archaea (module M00378, partly present)
1) 5-Amino-6-(1-D-ribitylamino)uracil => 5-Amino-5-(4-hydroxybenzyl)-6-(D-ribitylimino)-5,6-dihydrouracil. Reaction R12161. No gene is listed for this step.
2) 5-Amino-5-(4-hydroxybenzyl)-6-(D-ribitylimino)-5,6-dihydrouracil => 7,8-Didemethyl-8-hydroxy-5-deazariboflavin. Reaction R12162. No gene is listed for this step.
3) New starting compound: (2S)-2-Phospholactate => (2S)-Lactyl-2-diphospho-5'-guanosine. (2S)-2-Phospholactate + GTP <=> (2S)-Lactyl-2-diphospho-5'-guanosine + Diphosphate (R09397, EC 2.7.7.68). Catalysed by 2-phospho-L-lactate/phosphoenolpyruvate guanylyltransferase: cofC (G3A50_17785).
4) (2S)-Lactyl-2-diphospho-5'-guanosine + 7,8-Didemethyl-8-hydroxy-5-deazariboflavin => Coenzyme F420-0. 7,8-Didemethyl-8-hydroxy-5-deazariboflavin + (2S)-Lactyl-2-diphospho-5'-guanosine <=> Coenzyme F420-0 + GMP (R09398, EC 2.7.8.28). Catalysed by LPPG:FO 2-phospho-L-lactate transferase: G3A50_17780.
5) Coenzyme F420-0 => Coenzyme F420-1. Coenzyme F420-0 + GTP + L-Glutamate <=> Coenzyme F420-1 + GDP + Orthophosphate (R09399, EC 6.3.2.31). Catalysed by coenzyme F420-0:L-glutamate ligase / coenzyme F420-1:gamma-L-glutamate ligase: cofE (G3A50_17775).
6) Coenzyme F420-1 => Coenzyme F420. Coenzyme F420-1 + GTP + L-Glutamate <=> Coenzyme F420 + GDP + Orthophosphate (R09400, EC 6.3.2.34). Catalysed by coenzyme F420-0:L-glutamate ligase / coenzyme F420-1:gamma-L-glutamate ligase: cofE.

## Methanofuran biosynthesis (module M00935, partly present)
1) D-Glyceraldehyde 3-phosphate => (5-Formylfuran-3-yl)methyl phosphate. (5-Formylfuran-3-yl)methyl phosphate + Orthophosphate + 2 H2O <=> 2 D-Glyceraldehyde 3-phosphate (R10935, EC 4.2.3.153). Catalysed by (5-formylfuran-3-yl)methyl phosphate synthase: G3A50_16545.
2) (5-Formylfuran-3-yl)methyl phosphate => [5-(Aminomethyl)furan-3-yl]methyl phosphate. Reaction R11038. No gene is listed for this step.
3) [5-(Aminomethyl)furan-3-yl]methyl phosphate => [5-(Aminomethyl)furan-3-yl]methyl diphosphate. [5-(Aminomethyl)furan-3-yl]methyl phosphate + ATP <=> [5-(Aminomethyl)furan-3-yl]methyl diphosphate + ADP (R11039, EC 2.7.4.31). Catalysed by 5-(aminomethyl)-3-furanmethanol phosphate kinase: G3A50_16565.
4) New starting compound: L-Tyrosine => Tyramine. Reaction R00736. No gene is listed for this step.
5) Tyramine => gamma-Glutamyltyramine. ATP + Tyramine + L-Glutamate <=> ADP + Orthophosphate + gamma-Glutamyltyramine (R10902, EC 6.3.4.24). Catalysed by tyramine---L-glutamate ligase: G3A50_16475.
6) [5-(Aminomethyl)furan-3-yl]methyl diphosphate + gamma-Glutamyltyramine => (4-{4-[2-(gamma-L-Glutamylamino)ethyl]phenoxymethyl}furan-2-yl)methanamine. [5-(Aminomethyl)furan-3-yl]methyl diphosphate + gamma-Glutamyltyramine <=> (4-{4-[2-(gamma-L-Glutamylamino)ethyl]phenoxymethyl}furan-2-yl)methanamine + Diphosphate (R11040, EC 2.5.1.131). Catalysed by (4-(4-[2-(gamma-L-glutamylamino)ethyl]phenoxymethyl)furan-2-yl)methanamine synthase: G3A50_16470.

## Further reactions
  Demethylmenaquinol => Menaquinol. Demethylmenaquinol + S-Adenosyl-L-methionine <=> Menaquinol + S-Adenosyl-L-homocysteine (R09736, EC 2.1.1.163). Catalysed by demethylmenaquinone methyltransferase / 2-methoxy-6-polyprenyl-1,4-benzoquinol methylase: ubiE.
  Coproporphyrin III => Fe-coproporphyrin III. Fe-coproporphyrin III + 2 H+ <=> Coproporphyrin III + Fe2+ (R11329, EC 4.99.1.9). Catalysed by protoporphyrin/coproporphyrin ferrochelatase: G3A50_09785.
  Glycine => 5-Aminolevulinate. Succinyl-CoA + Glycine <=> 5-Aminolevulinate + CoA + CO2 (R00830, EC 2.3.1.37). Catalysed by 5-aminolevulinate synthase: hemA (G3A50_12815).
  Sirohydrochlorin => Siroheme. Siroheme + 2 H+ <=> Fe2+ + Sirohydrochlorin (R02864, EC 4.99.1.4). Catalysed by uroporphyrin-III C-methyltransferase / precorrin-2 dehydrogenase / sirohydrochlorin ferrochelatase: cobA.
  D-Glucose 1-phosphate => UDP-glucose. UTP + D-Glucose 1-phosphate <=> Diphosphate + UDP-glucose (R00289, EC 2.7.7.9). Catalysed by UTP--glucose-1-phosphate uridylyltransferase: G3A50_05380.
  UDP-glucose => UDP-glucuronate. UDP-glucose + H2O + 2 NAD+ <=> UDP-glucuronate + 2 NADH + 2 H+ (R00286, EC 1.1.1.22). Catalysed by UDPglucose 6-dehydrogenase: G3A50_14860.
  L-Gulonate => L-Gulono-1,4-lactone. L-Gulono-1,4-lactone + H2O <=> L-Gulonate (R02933, EC 3.1.1.17). Catalysed by gluconolactonase: G3A50_13330.
  Thiamin monophosphate => Thiamine. Thiamin monophosphate + H2O <=> Thiamine + Orthophosphate (R02135, EC 3.1.3.1). Catalysed by alkaline phosphatase: G3A50_20000.
  3-Aminopropanal => beta-Alanine. 3-Aminopropanal + NAD+ + H2O <=> beta-Alanine + NADH + H+ (R00904, EC 1.2.1.3). Catalysed by aldehyde dehydrogenase (NAD+): G3A50_13020, G3A50_21190.
  Chorismate => 4-Amino-4-deoxychorismate. Chorismate + L-Glutamine <=> 4-Amino-4-deoxychorismate + L-Glutamate (R01716, EC 2.6.1.85). Catalysed by para-aminobenzoate synthetase component II: G3A50_17965; para-aminobenzoate synthetase component I: pabB (G3A50_17970).
  Phylloquinone => Phylloquinol. Phylloquinone + NADH + H+ <=> Phylloquinol + NAD+ (R03816, EC 1.6.5.2). Catalysed by NAD(P)H dehydrogenase (quinone): wrbA (G3A50_20685); NAD(P)H dehydrogenase (quinone): G3A50_07035.
  Heme => Heme O. Heme + H2O + trans,trans-Farnesyl diphosphate <=> Heme O + Diphosphate (R07411, EC 2.5.1.141). Catalysed by heme o synthase: G3A50_15840.
  Heme O => Heme A. Heme O + H2O + 2 Acceptor <=> Heme A + 2 Reduced acceptor (R07412, EC 1.17.99.9). Catalysed by heme a synthase: G3A50_20745.
  GTP => 7,8-Dihydroneopterin 3'-triphosphate. GTP + H2O <=> 7,8-Dihydroneopterin 3'-triphosphate + Formate (R00424, EC 3.5.4.16). Catalysed by GTP cyclohydrolase IA: folE.
  4-Methyl-5-(2-phosphooxyethyl)thiazole + 4-Amino-5-hydroxymethyl-2-methylpyrimidine diphosphate => Thiamin monophosphate. 4-Amino-5-hydroxymethyl-2-methylpyrimidine diphosphate + 4-Methyl-5-(2-phosphooxyethyl)thiazole <=> Diphosphate + Thiamin monophosphate (R03223, EC 2.5.1.3). Catalysed by thiamine-phosphate pyrophosphorylase: G3A50_04470, G3A50_06495.
  Menaquinone => Menaquinol. Menaquinone + H+ + NADH <=> Menaquinol + NAD+ (R02964, EC 1.6.5.2). Catalysed by NAD(P)H dehydrogenase (quinone): wrbA; NAD(P)H dehydrogenase (quinone): G3A50_07035.
  NAD+ => NADP+. ATP + NAD+ <=> ADP + NADP+ (R00104, EC 2.7.1.23). Catalysed by NAD+ kinase: G3A50_00840.
  Dihydrofolate <=> Folate. Dihydrofolate + NAD+ <=> Folate + NADH + H+ (R02235, EC 1.5.1.3). Catalysed by dihydrofolate reductase: G3A50_06585.
  Folate => Tetrahydrofolate. Tetrahydrofolate + 2 NAD+ <=> Folate + 2 NADH + 2 H+ (R00937, EC 1.5.1.3). Catalysed by dihydrofolate reductase: G3A50_06585.
  Tetrahydrofolate <=> THF-L-glutamate. ATP + Tetrahydrofolate + L-Glutamate <=> ADP + Orthophosphate + THF-L-glutamate (R00942, EC 6.3.2.17). Catalysed by dihydrofolate synthase / folylpolyglutamate synthase: G3A50_09505.
  Folate => Tetrahydrofolate. Tetrahydrofolate + 2 NADP+ <=> Folate + 2 NADPH + 2 H+ (R00940, EC 1.5.1.3). Catalysed by dihydrofolate reductase: G3A50_06585.
  Dihydrofolate <=> Folate. Dihydrofolate + NADP+ <=> Folate + NADPH + H+ (R02236, EC 1.5.1.3). Catalysed by dihydrofolate reductase: G3A50_06585.
  UDP-glucuronate <=> UDP-D-galacturonate (R01385, EC 5.1.3.6). Catalysed by UDP-glucuronate 4-epimerase: G3A50_18290.
  Thiamine => 5-(2-Hydroxyethyl)-4-methylthiazole + 4-Amino-5-hydroxymethyl-2-methylpyrimidine. Thiamine + H2O <=> 4-Amino-5-hydroxymethyl-2-methylpyrimidine + 5-(2-Hydroxyethyl)-4-methylthiazole + H+ (R02133, EC 3.5.99.2). Catalysed by thiaminase (transcriptional activator TenA): tenA (G3A50_10320), G3A50_10805.
  4-Amino-5-hydroxymethyl-2-methylpyrimidine => 4-Amino-2-methyl-5-(phosphooxymethyl)pyrimidine. ATP + 4-Amino-5-hydroxymethyl-2-methylpyrimidine <=> ADP + 4-Amino-2-methyl-5-(phosphooxymethyl)pyrimidine (R03471, EC 2.7.1.49). Catalysed by hydroxymethylpyrimidine/phosphomethylpyrimidine kinase: thiD.
  Enzyme N6-(dihydrolipoyl)lysine <=> Enzyme N6-(lipoyl)lysine. Enzyme N6-(dihydrolipoyl)lysine + NAD+ <=> Enzyme N6-(lipoyl)lysine + NADH + H+ (R07618, EC 1.8.1.4). Catalysed by dihydrolipoyl dehydrogenase: G3A50_15000, lpdA (G3A50_19865).
  Pyridoxal <=> Pyridoxal phosphate. ATP + Pyridoxal <=> ADP + Pyridoxal phosphate (R00174, EC 2.7.1.35). Catalysed by pyridoxine kinase: pdxY (G3A50_01750).
  L-Methionine => S-Adenosyl-L-methionine. Orthophosphate + Diphosphate + S-Adenosyl-L-methionine <=> ATP + L-Methionine + H2O (R00177, EC 2.5.1.6). Catalysed by S-adenosylmethionine synthetase: G3A50_09235.
  Nicotinate => Nicotinate D-ribonucleotide. Nicotinate D-ribonucleotide + Diphosphate + ADP + Orthophosphate <=> Nicotinate + 5-Phospho-alpha-D-ribose 1-diphosphate + ATP + H2O + H+ (R01724, EC 6.3.4.21). Catalysed by nicotinate phosphoribosyltransferase: pncB (G3A50_18030).
  Cob(I)alamin => Cobamide coenzyme. ATP + Cob(I)alamin <=> Triphosphate + Cobamide coenzyme (R01492, EC 2.5.1.17). Catalysed by cob(I)alamin adenosyltransferase: G3A50_10445; cob(I)alamin adenosyltransferase: cobO.
  Pyridoxine <=> Pyridoxine phosphate. ATP + Pyridoxine <=> ADP + Pyridoxine phosphate (R01909, EC 2.7.1.35). Catalysed by pyridoxine kinase: pdxY.
  5,6,7,8-Tetrahydromethanopterin => Tetrahydrosarcinapterin. ATP + 5,6,7,8-Tetrahydromethanopterin + L-Glutamate <=> ADP + Orthophosphate + Tetrahydrosarcinapterin (R09594, EC 6.3.2.33). Catalysed by tetrahydromethanopterin:alpha-L-glutamate ligase: G3A50_16490.
  L-Cysteine => [Enzyme]-S-sulfanylcysteine. [Enzyme]-cysteine + L-Cysteine <=> [Enzyme]-S-sulfanylcysteine + L-Alanine (R07460, EC 2.8.1.7). Catalysed by cysteine desulfurase: G3A50_01205.
  Reduced FMN => Dimethylbenzimidazole. Reduced FMN + Oxygen <=> Dimethylbenzimidazole + D-Erythrose 4-phosphate + H2O (R09083, EC 1.13.11.79). Catalysed by 5,6-dimethylbenzimidazole synthase: bluB (G3A50_03485).
  7,8-Dihydromethanopterin => 5,6,7,8-Tetrahydromethanopterin. 5,6,7,8-Tetrahydromethanopterin + Acceptor <=> 7,8-Dihydromethanopterin + Reduced acceptor (R10802, EC 1.5.99.15). Catalysed by dihydromethanopterin reductase (acceptor): G3A50_16560.
  7,8-Dihydrobiopterin => Tetrahydrobiopterin. Tetrahydrobiopterin + NADP+ <=> 7,8-Dihydrobiopterin + NADPH + H+ (R11765, EC 1.5.1.3). Catalysed by dihydrofolate reductase: G3A50_06585.
  THF-polyglutamate <=> THF-polyglutamate. ATP + THF-polyglutamate(n) + L-Glutamate <=> ADP + Orthophosphate + THF-polyglutamate(n+1) (R04241, EC 6.3.2.17). Catalysed by dihydrofolate synthase / folylpolyglutamate synthase: G3A50_09505.

## Modules complete in this genome
  Tetrahydrofolate biosynthesis, GTP => THF (M00126)
  Adenine ribonucleotide biosynthesis, IMP => ADP,ATP (M00049)
  Pyrimidine ribonucleotide biosynthesis, UMP => UDP/UTP,CDP/CTP (M00052)
  C1-unit interconversion, prokaryotes (M00140)
  NAD biosynthesis, aspartate => quinolinate => NAD (M00115)
  Glutathione biosynthesis, glutamate => glutathione (M00118)
  Coenzyme A biosynthesis, pantothenate => CoA (M00120)
  Lipoic acid biosynthesis, plants and bacteria, octanoyl-ACP => dihydrolipoyl-E2/H (M00881)
  Molybdenum cofactor biosynthesis, GTP => molybdenum cofactor (M00880)
